# Aminoacyl-tRNA biosynthesis - Vreelandella neptunia MSP3
KEGG pathway half00970
Organism: Vreelandella neptunia MSP3 (Prokaryotes > Bacteria > other Gammaproteobacteria > Vreelandella)
Genes are placed on KEGG's reference pathway by orthology. The organism may not use every step.
Only part of this genome's gene assignments is listed here.
Class: Genetic Information Processing > Translation

[Reactions]
- L-Tyrosine => L-Tyrosyl-tRNA(Tyr). ATP + L-Tyrosine + tRNA(Tyr) <=> AMP + Diphosphate + L-Tyrosyl-tRNA(Tyr) (R02918, EC 6.1.1.1). Catalysed by tyrosyl-tRNA synthetase: tyrS (QEN58_01715).
- L-Alanine => L-Alanyl-tRNA. ATP + L-Alanine + tRNA(Ala) <=> AMP + Diphosphate + L-Alanyl-tRNA (R03038, EC 6.1.1.7). Catalysed by alanyl-tRNA synthetase: alaS (QEN58_03430).
- L-Arginine => L-Arginyl-tRNA(Arg). ATP + L-Arginine + tRNA(Arg) <=> AMP + Diphosphate + L-Arginyl-tRNA(Arg) (R03646, EC 6.1.1.19). Catalysed by arginyl-tRNA synthetase: argS (QEN58_15475).
- L-Asparaginyl-tRNA(Asn) => L-Aspartyl-tRNA(Asn). L-Asparaginyl-tRNA(Asn) + L-Glutamate + Orthophosphate + ADP <=> L-Aspartyl-tRNA(Asn) + L-Glutamine + ATP + H2O (R04212, EC 6.3.5.6). Catalysed by aspartyl-tRNA(Asn)/glutamyl-tRNA(Gln) amidotransferase subunit A: QEN58_13785; aspartyl-tRNA(Asn)/glutamyl-tRNA(Gln) amidotransferase subunit B: gatB (QEN58_07080); aspartyl-tRNA(Asn)/glutamyl-tRNA(Gln) amidotransferase subunit C: gatC (QEN58_07090).
- L-Cysteine => L-Cysteinyl-tRNA(Cys). ATP + L-Cysteine + tRNA(Cys) <=> AMP + Diphosphate + L-Cysteinyl-tRNA(Cys) (R03650, EC 6.1.1.16). Catalysed by cysteinyl-tRNA synthetase: cysS (QEN58_10090).
- L-Glutamine => Glutaminyl-tRNA. ATP + L-Glutamine + tRNA(Gln) <=> AMP + Diphosphate + Glutaminyl-tRNA (R03652, EC 6.1.1.18). Catalysed by glutaminyl-tRNA synthetase: QEN58_10095.
- Glutaminyl-tRNA => L-Glutamyl-tRNA(Gln). Glutaminyl-tRNA + L-Glutamate + Orthophosphate + ADP <=> L-Glutamyl-tRNA(Gln) + L-Glutamine + ATP + H2O (R03905, EC 6.3.5.7). Catalysed by aspartyl-tRNA(Asn)/glutamyl-tRNA(Gln) amidotransferase subunit A: QEN58_13785; aspartyl-tRNA(Asn)/glutamyl-tRNA(Gln) amidotransferase subunit B: gatB; aspartyl-tRNA(Asn)/glutamyl-tRNA(Gln) amidotransferase subunit C: gatC.
- Glycine => Glycyl-tRNA(Gly). ATP + Glycine + tRNA(Gly) <=> AMP + Diphosphate + Glycyl-tRNA(Gly) (R03654, EC 6.1.1.14). Catalysed by glycyl-tRNA synthetase alpha chain: glyQ (QEN58_00035); glycyl-tRNA synthetase beta chain: glyS (QEN58_00030).
- L-Histidine => L-Histidyl-tRNA(His). ATP + L-Histidine + tRNA(His) <=> AMP + Diphosphate + L-Histidyl-tRNA(His) (R03655, EC 6.1.1.21). Catalysed by histidyl-tRNA synthetase: hisS (QEN58_02940).
- L-Isoleucine => L-Isoleucyl-tRNA(Ile). ATP + L-Isoleucine + tRNA(Ile) <=> AMP + Diphosphate + L-Isoleucyl-tRNA(Ile) (R03656, EC 6.1.1.5). Catalysed by isoleucyl-tRNA synthetase: ileS (QEN58_16350).
- L-Leucine => L-Leucyl-tRNA. ATP + L-Leucine + tRNA(Leu) <=> AMP + Diphosphate + L-Leucyl-tRNA (R03657, EC 6.1.1.4). Catalysed by leucyl-tRNA synthetase: leuS (QEN58_10830).
- L-Lysine => L-Lysyl-tRNA. ATP + L-Lysine + tRNA(Lys) <=> AMP + Diphosphate + L-Lysyl-tRNA (R03658, EC 6.1.1.6). Catalysed by lysyl-tRNA synthetase, class II: lysS (QEN58_02255).
- L-Methionine => L-Methionyl-tRNA. ATP + L-Methionine + tRNA(Met) <=> AMP + Diphosphate + L-Methionyl-tRNA (R03659, EC 6.1.1.10). Catalysed by methionyl-tRNA synthetase: metG (QEN58_08540).
- L-Methionyl-tRNA + 10-Formyltetrahydrofolate <=> Tetrahydrofolate + N-Formylmethionyl-tRNA (R03940, EC 2.1.2.9). Catalysed by methionyl-tRNA formyltransferase: fmt (QEN58_02875).
- L-Phenylalanine => L-Phenylalanyl-tRNA(Phe). ATP + L-Phenylalanine + tRNA(Phe) <=> AMP + Diphosphate + L-Phenylalanyl-tRNA(Phe) (R03660, EC 6.1.1.20). Catalysed by phenylalanyl-tRNA synthetase alpha chain: pheS (QEN58_10165); phenylalanyl-tRNA synthetase beta chain: pheT (QEN58_10160).
- L-Serine => L-Seryl-tRNA(Ser). ATP + L-Serine + tRNA(Ser) <=> AMP + Diphosphate + L-Seryl-tRNA(Ser) (R03662, EC 6.1.1.11). Catalysed by seryl-tRNA synthetase: serS (QEN58_12260).
- L-Threonine => L-Threonyl-tRNA(Thr). ATP + L-Threonine + tRNA(Thr) <=> AMP + Diphosphate + L-Threonyl-tRNA(Thr) (R03663, EC 6.1.1.3). Catalysed by threonyl-tRNA synthetase: thrS (QEN58_10185).
- L-Tryptophan => L-Tryptophanyl-tRNA(Trp). ATP + L-Tryptophan + tRNA(Trp) <=> AMP + Diphosphate + L-Tryptophanyl-tRNA(Trp) (R03664, EC 6.1.1.2). Catalysed by tryptophanyl-tRNA synthetase: QEN58_16305.
- L-Aspartate => L-Aspartyl-tRNA(Asp). tRNA(Asp) + L-Aspartate + ATP <=> L-Aspartyl-tRNA(Asp) + Diphosphate + AMP (R05577, EC 6.1.1.12). Catalysed by aspartyl-tRNA synthetase: aspS (QEN58_09240).
- L-Glutamate => L-Glutamyl-tRNA(Glu). tRNA(Glu) + L-Glutamate + ATP <=> L-Glutamyl-tRNA(Glu) + Diphosphate + AMP (R05578, EC 6.1.1.17). Catalysed by glutamyl-tRNA synthetase: gltX (QEN58_05425).
- L-Serine => L-Seryl-tRNA(Sec). ATP + L-Serine + tRNA(Sec) <=> AMP + Diphosphate + L-Seryl-tRNA(Sec) (R08218, EC 6.1.1.11). Catalysed by seryl-tRNA synthetase: serS.

[Other genes on the map]
- QEN58_15185: tRNA-Asp [K14221]
- QEN58_00690: tRNA-Tyr [K14236]
